One subsystem of 698959.3 (emmamglass/bacterialvaginosis_interactions), a genome-scale metabolic model of Gardnerella pickettii 00703C2mash: 8 reactions and 4 genes.
The model file names no subsystems; reactions are grouped by the subsystem or pathway that their identifiers have in BiGG, VMH, KEGG or MetaCyc, so a group may be only a fragment of its pathway.
Identifiers like ful:C4N20_06915 are KEGG genes, often of other species, which seem to stand in for this genome's matching genes.

- H2O + GTP → Formamidopyrimidine nucleoside triphosphate + H+ in the cytosol. Gtp 8,9-Hydrolase (EC 3.5.4.16), encoded by ful:C4N20_06915.
- H2O + Formamidopyrimidine nucleoside triphosphate ⇌ 2,5-Diaminopyrimidine nucleoside triphosphate + Formate + H+ in the cytosol. Formamidopyrimidine Nucleoside Triphosphate Amidohydrolase (EC 3.5.4.16), encoded by ful:C4N20_06915.
- 2,5-Diaminopyrimidine nucleoside triphosphate ⇌ 2,5-Diamino-6-(5'-triphosphoryl-3',4'-trihydroxy-2'-oxopentyl)- amino-4-oxopyrimidine in the cytosol. 2,5-Diaminopyrimidine Nucleoside Triphosphate Mutase (EC 3.5.4.16), encoded by ful:C4N20_06915.
- 2,5-Diamino-6-(5'-triphosphoryl-3',4'-trihydroxy-2'-oxopentyl)- amino-4-oxopyrimidine → 7,8-Dihydroneopterin 3'-triphosphate + H2O in the cytosol. 2-Amino-4-Hydroxy-6-(Erythro-1,2,3-Trihydroxypropyl) Dihydropteridine Triphosphate Hydrolase (EC 3.5.4.16), encoded by ful:C4N20_06915.
- L-Glutamine + Chorismate ⇌ ADC + L-Glutamate in the cytosol. Aminodeoxychorismate Synthase (EC 2.6.1.85), encoded by rha:RHA1_ro06665.
- Dihydropteroate + ATP + L-Glutamate → Dihydrofolate + ADP + Phosphate + H+ in the cytosol. 7,8-dihydrofolate synthetase (EC 6.3.2.12, 6.3.2.17), encoded by gvg:HMPREF0421_21186.
- Dihydroneopterin ⇌ Glycolaldehyde + 6-hydroxymethyl dihydropterin in the cytosol. Dihydroneopterin Aldolase (EC 4.1.2.25), encoded by gvh:HMPREF9231_1112.
- 6-hydroxymethyl dihydropterin + ATP ⇌ 2-Amino-4-hydroxy-6-hydroxymethyl-7-8-dihydropteridinediphosphate + AMP + 2 H+ in the cytosol. 2-amino-4-hydroxy-6-hydroxymethyldihydropteridine diphosphokinase (EC 2.7.6.3), encoded by gvh:HMPREF9231_1112.

Genes: gvg:HMPREF0421_21186, ful:C4N20_06915, rha:RHA1_ro06665, gvh:HMPREF9231_1112

Subsystem: Folate biosynthesis